# Carotenoid biosynthesis - Rhodococcus sp. p52
KEGG pathway rhq00906
Organism: Rhodococcus sp. p52 (Prokaryotes > Bacteria > Actinomycetota > Rhodococcus)
The steps and any description are KEGG's general ones. This genome's genes are matched to them by orthology.
Only part of this genome's gene assignments is listed here.
Class: Metabolism > Metabolism of terpenoids and polyketides

## Lycopene biosynthesis, geranylgeranyl-PP => lycopene (module M00097, complete in this genome)
1. Geranylgeranyl diphosphate => Prephytoene diphosphate. 2 Geranylgeranyl diphosphate <=> Diphosphate + Prephytoene diphosphate (R02065, EC 2.5.1.32). Catalysed by 15-cis-phytoene synthase: IM25_07005, IM25_19880.
2. Prephytoene diphosphate => 15-cis-Phytoene. Prephytoene diphosphate <=> Diphosphate + 15-cis-Phytoene (R04218, EC 2.5.1.32). Catalysed by 15-cis-phytoene synthase: IM25_07005, IM25_19880.
3. 15-cis-Phytoene => 15,9'-dicis-Phytofluene. Reaction R09653.
4. 15,9'-dicis-Phytofluene => 9,15,9'-tricis-zeta-Carotene. Reaction R09654.
5. 9,15,9'-tricis-zeta-Carotene => 9,9'-dicis-zeta-Carotene. Reaction R09655.
6. 9,9'-dicis-zeta-Carotene => 7,9,9'-tricis-Neurosporene. Reaction R09656.
7. 7,9,9'-tricis-Neurosporene => 7,9,7',9'-tetracis-Lycopene. Reaction R09658.
8. 7,9,7',9'-tetracis-Lycopene => Lycopene. Reaction R07512.
9. From the product of step 2: 15-cis-Phytoene => all-trans-Phytofluene. 15-cis-Phytoene + Acceptor <=> all-trans-Phytofluene + Reduced acceptor (R09692, EC 1.3.99.28, 1.3.99.29, 1.3.99.31). Catalysed by phytoene desaturase: IM25_07000, IM25_19870.
10. all-trans-Phytofluene => all-trans-zeta-Carotene. all-trans-Phytofluene + Acceptor <=> all-trans-zeta-Carotene + Reduced acceptor (R04787, EC 1.3.99.28, 1.3.99.29, 1.3.99.31). Catalysed by phytoene desaturase: IM25_07000, IM25_19870.
11. all-trans-zeta-Carotene => all-trans-Neurosporene. all-trans-zeta-Carotene + Reduced acceptor + Oxygen <=> all-trans-Neurosporene + 2 H2O + Acceptor (R04798, EC 1.3.99.26, 1.3.99.28, 1.3.99.31). Catalysed by phytoene desaturase: IM25_07000, IM25_19870.
12. all-trans-Neurosporene => Lycopene. all-trans-Neurosporene + Reduced acceptor + Oxygen <=> Lycopene + Acceptor + 2 H2O (R04800, EC 1.3.99.26, 1.3.99.31). Catalysed by phytoene desaturase: IM25_07000, IM25_19870.

## Zeaxanthin biosynthesis, lycopene => beta-carotene => zeaxanthin (module M01045, partly present)
1. Lycopene <=> gamma-Carotene (R05341, EC 5.5.1.19). Catalysed by lycopene beta-cyclase: IM25_16665.
2. gamma-Carotene <=> beta-Carotene (R03824, EC 5.5.1.19). Catalysed by lycopene beta-cyclase: IM25_16665.
3. beta-Carotene => beta-Cryptoxanthin. Reaction R07558.
4. beta-Cryptoxanthin => Zeaxanthin. Reaction R07559.

## Further reactions
- delta-Carotene <=> alpha-Carotene (R06962, EC 5.5.1.19). Catalysed by lycopene beta-cyclase: IM25_16665.
- Prephytoene diphosphate => 15-cis-Phytoene. Prephytoene diphosphate <=> all-trans-Phytoene + Diphosphate (R07270, EC 2.5.1.32). Catalysed by 15-cis-phytoene synthase: IM25_07005, IM25_19880.
- all-trans-Neurosporene <=> beta-Zeacarotene (R04801, EC 5.5.1.19). Catalysed by lycopene beta-cyclase: IM25_16665.
- beta-Zeacarotene <=> 7,8-Dihydro-beta-carotene (R07856, EC 5.5.1.19). Catalysed by lycopene beta-cyclase: IM25_16665.

## Modules complete in this genome
- Lycopene biosynthesis, geranylgeranyl-PP => lycopene (M00097)
